iteration3_140601_iDMisotopomer_WTEColi_113C80_U13C20_01_OxicWtGlc (dmccloskey/SBaaS): Pyruvate Metabolism
Organism: Escherichia coli str. K-12 substr. MG1655
15 reactions and 22 genes.

1. oxaloacetate decarboxylase (OAADC), EC 1.1.1.38, 1.1.1.40, 4.1.1.3
   H+ + Oxaloacetate -> CO2 + Pyruvate  (cytosol)
   Genes: eda [b1850]

2. pyruvate formate lyase (PFL), EC 2.3.1.54
   Coenzyme A + Pyruvate -> Acetyl-CoA + Formate  (cytosol)
   Genes: (pflA [b0902] and pflB [b0903]) or (pflA [b0902] and tdcE [b3114]) or (pflD [b3951] and pflC [b3952]) or ((pflA [b0902] and pflB [b0903]) and grcA [b2579])

3. phosphotransacetylase (PTAr), EC 2.3.1.8
   Acetyl-CoA + Phosphate -> Coenzyme A + Acetyl phosphate  (cytosol)
   Genes: pta [b2297] or eutD [b2458]

4. ACKr_reverse
   ADP + Acetyl phosphate -> ATP + Acetate  (cytosol)
   Genes: tdcD [b3115] or ackA [b2296] or purT [b1849]

5. acetate kinase (ACKr), EC 2.7.2.1, 2.7.2.15
   ATP + Acetate -> ADP + Acetyl phosphate  (cytosol)
   Genes: tdcD [b3115] or ackA [b2296] or purT [b1849]

6. PTAr_reverse
   Coenzyme A + Acetyl phosphate -> Acetyl-CoA + Phosphate  (cytosol)
   Genes: pta [b2297] or eutD [b2458]

7. ACALD_reverse
   Acetyl-CoA + Nicotinamide adenine dinucleotide - reduced + H+ -> Nicotinamide adenine dinucleotide + Coenzyme A + Acetaldehyde  (cytosol)
   Genes: mhpF [b0351] or adhE [b1241]

8. acetaldehyde dehydrogenase (acetylating) (ACALD), EC 1.2.1.10
   Nicotinamide adenine dinucleotide + Coenzyme A + Acetaldehyde -> Acetyl-CoA + Nicotinamide adenine dinucleotide - reduced + H+  (cytosol)
   Genes: mhpF [b0351] or adhE [b1241]

9. POR5_reverse
   Acetyl-CoA + H+ + CO2 + 2 Flavodoxin reduced -> Coenzyme A + Pyruvate + 2 flavodoxin semi oxidized  (cytosol)
   Genes: (fldA [b0684] and ydbK [b1378]) or (fldB [b2895] and ydbK [b1378])

10. pyruvate synthase (POR5)
   Coenzyme A + Pyruvate + 2 flavodoxin semi oxidized -> Acetyl-CoA + H+ + CO2 + 2 Flavodoxin reduced  (cytosol)
   Genes: (fldA [b0684] and ydbK [b1378]) or (fldB [b2895] and ydbK [b1378])

11. LDH_D_reverse
   Nicotinamide adenine dinucleotide - reduced + H+ + Pyruvate -> Nicotinamide adenine dinucleotide + D-Lactate  (cytosol)
   Genes: dld [b2133] or ldhA [b1380]

12. D-lactate dehydrogenase (LDH_D), EC 1.1.1.28
   Nicotinamide adenine dinucleotide + D-Lactate -> Nicotinamide adenine dinucleotide - reduced + H+ + Pyruvate  (cytosol)
   Genes: dld [b2133] or ldhA [b1380]

13. ALCD2x_reverse
   Nicotinamide adenine dinucleotide - reduced + H+ + Acetaldehyde -> Nicotinamide adenine dinucleotide + Ethanol  (cytosol)
   Genes: adhP [b1478] or adhE [b1241] or frmA [b0356]

14. alcohol dehydrogenase (ethanol) (ALCD2x), EC 1.1.1.1, 1.1.1.71
   Nicotinamide adenine dinucleotide + Ethanol -> Nicotinamide adenine dinucleotide - reduced + H+ + Acetaldehyde  (cytosol)
   Genes: adhP [b1478] or adhE [b1241] or frmA [b0356]

15. acetyl-CoA synthetase (ACS), EC 6.2.1.1
   ATP + Coenzyme A + Acetate -> Diphosphate + Acetyl-CoA + AMP  (cytosol)
   Genes: acs [b4069]

Genes: mhpF, adhE, tdcD, ackA, purT, acs, adhP, frmA, dld, ldhA, eda, pflA, pflB, tdcE, pflD, pflC, grcA, fldA, ydbK, fldB, pta, eutD